Streptomyces venezuelae (jmcamza/biotech-strains-gems): Sulfur metabolism
Organism: Streptomyces venezuelae
6 reactions and 3 genes.
The model file names no subsystems; reactions are grouped by the subsystem or pathway that their identifiers have in BiGG, VMH, KEGG or MetaCyc, so a group may be only a fragment of its pathway.

- Reduced FMN + O2 + Taurine -> Aminoacetaldehyde + FMN + H+ + H2O + Sulfite in the cytosol. FMNH2 dependent monooxygenase, encoded by WP_055644810.1.
- Aminoacetaldehyde + H2O + NAD+ -> Glycine + 2 H+ + NADH in the cytosol. Aminoacetaldehyde oxidation, no gene assigned.
- 5 H+ + 3 NADPH + Sulfite -> 3 H2O + Hydrogen sulfide + 3 NADP+ in the cytosol. Sulfite reductase (NADPH2) (EC 1.8.1.2), no gene assigned.
- H2O + Bimane conjugated mycothiol (mtb) -> 1D-myo-inositol 2-deoxy-D-glucopyranoside + Acetyl-cystine-bimane in the cytosol. MSHAMID, encoded by WP_055641614.1.
- Acetyl-CoA + Cys-1D-myo-inositol 2-deoxy-D-glucopyranoside -> CoA + Mycothiol (reduced) in the cytosol. Mycothiol synthase, encoded by WP_055642253.1.
- 3 H2O + 3 NADP+ + Methanethiol <-> 4 H+ + Methanesulfonate + 3 NADPH in the cytosol. Metanesulfonate reductase  NADPH2 (EC 1.8.2.2), no gene assigned.

Genes: WP_055644810.1, WP_055641614.1, WP_055642253.1